Inositol phosphate metabolism - Escherichia coli UMNK88 (ETEC, porcine)
KEGG pathway eun00562
Organism: Escherichia coli UMNK88 (ETEC, porcine) (Prokaryotes > Bacteria > Enterobacteria > Escherichia)
Derived from the reference map by orthology, which does not show that the pathway is active here.
Class: Metabolism > Carbohydrate metabolism

[Reactions]
  1D-myo-Inositol 3-phosphate => myo-Inositol. 1D-myo-Inositol 3-phosphate + H2O <=> myo-Inositol + Orthophosphate (R01187, EC 3.1.3.25). Catalysed by myo-inositol-1(or 4)-monophosphatase: UMNK88_3186.
  Inositol 1-phosphate => myo-Inositol. Inositol 1-phosphate + H2O <=> myo-Inositol + Orthophosphate (R01185, EC 3.1.3.25). Catalysed by myo-inositol-1(or 4)-monophosphatase: UMNK88_3186.
  Glycerone phosphate => D-Glyceraldehyde 3-phosphate. D-Glyceraldehyde 3-phosphate <=> Glycerone phosphate (R01015, EC 5.3.1.1). Catalysed by triosephosphate isomerase (TIM): tpiA (UMNK88_4756).
  myo-Inositol 4-phosphate => myo-Inositol. myo-Inositol 4-phosphate + H2O <=> myo-Inositol + Orthophosphate (R01186, EC 3.1.3.25). Catalysed by myo-inositol-1(or 4)-monophosphatase: UMNK88_3186.
  Phytic acid => Inositol 1,2,3,5,6-pentakisphosphate. Phytic acid + H2O <=> Inositol 1,2,3,5,6-pentakisphosphate + Orthophosphate (R03372, EC 3.1.3.26). Catalysed by 4-phytase / acid phosphatase: UMNK88_1135.

[Compounds on the reference map, across all species]
Acetyl-CoA; D-Glucose 6-phosphate; Glycerone phosphate; D-Glyceraldehyde 3-phosphate; myo-Inositol; D-Glucuronate; 3-Oxopropanoate; D-Tagaturonate; 1,2-Diacyl-sn-glycerol; 2,4,6/3,5-Pentahydroxycyclohexanone; Inositol 1-phosphate; 1-Phosphatidyl-D-myo-inositol; Phytic acid; 1D-myo-Inositol 1,4-bisphosphate; 1D-myo-Inositol 1,3,4-trisphosphate; D-myo-Inositol 1,4,5-trisphosphate; 1D-myo-Inositol 1,3,4,5-tetrakisphosphate; 1-Phosphatidyl-1D-myo-inositol 4-phosphate; 1D-myo-Inositol 1,3,4,5,6-pentakisphosphate; myo-Inositol 4-phosphate; D-Bornesitol; L-Bornesitol; 1D-myo-Inositol 3-phosphate; D-myo-Inositol 1,3-bisphosphate; D-myo-Inositol 3,4-bisphosphate; 3D-3,5/4-Trihydroxycyclohexane-1,2-dione; 1D-myo-Inositol 1,3,4,6-tetrakisphosphate; 1D-myo-Inositol 3,4,5,6-tetrakisphosphate; 1-Phosphatidyl-1D-myo-inositol 3-phosphate; D-myo-Inositol 1,2,4,5,6-pentakisphosphate; Inositol 1,2,3,5,6-pentakisphosphate; 1-Phosphatidyl-D-myo-inositol 4,5-bisphosphate; Phosphatidylinositol-3,4,5-trisphosphate; scyllo-Inositol; 2-Deoxy-5-keto-D-gluconic acid; 2-Deoxy-5-keto-D-gluconic acid 6-phosphate; 1-Diphosinositol pentakisphosphate; 5-PP-InsP5; 1-Phosphatidyl-1D-myo-inositol 3,4-bisphosphate; 1D-myo-Inositol 1,4,5,6-tetrakisphosphate; 1-Phosphatidyl-1D-myo-inositol 3,5-bisphosphate; 1-Phosphatidyl-1D-myo-inositol 5-phosphate; 5-Deoxy-D-glucuronate; CDP-1L-myo-inositol; Bis(1L-myo-inositol)-3,1'-phosphate 1-phosphate; 1D-chiro-Inositol; 1-Keto-D-chiro-inositol; 1D-myo-Inositol 1,5-bis(diphosphate) 2,3,4,6-tetrakisphosphate; 3-Dehydro-scyllo-inosose; 5-Dehydro-L-gluconate

[Related pathways]
  Glycolysis / Gluconeogenesis; Citrate cycle (TCA cycle); Pentose and glucuronate interconversions; Glycerophospholipid metabolism
